Pathway: Metabolic pathways - Cellulomonas sp. ES6 (part 2 of 3)
KEGG pathway cele01100
Organism: Cellulomonas sp. ES6 (Prokaryotes > Bacteria > Actinomycetota > Cellulomonas)
The steps and any description are KEGG's general ones. This genome's genes are matched to them by orthology.
Only part of this genome's gene assignments is listed here.

[C5 isoprenoid biosynthesis, non-mevalonate pathway (module M00096, partly present)]
(6) 2-C-Methyl-D-erythritol 2,4-cyclodiphosphate <=> 1-Hydroxy-2-methyl-2-butenyl 4-diphosphate. 2-C-Methyl-D-erythritol 2,4-cyclodiphosphate + 2 Reduced ferredoxin <=> 1-Hydroxy-2-methyl-2-butenyl 4-diphosphate + H2O + 2 Oxidized ferredoxin (R08689, EC 1.17.7.1). Catalysed by (E)-4-hydroxy-3-methylbut-2-enyl-diphosphate synthase: ispG (P9841_18190). Alternatively: 1-Hydroxy-2-methyl-2-butenyl 4-diphosphate + H2O + Oxidized flavodoxin <=> 2-C-Methyl-D-erythritol 2,4-cyclodiphosphate + Reduced flavodoxin (R10859, EC 1.17.7.3). Catalysed by (E)-4-hydroxy-3-methylbut-2-enyl-diphosphate synthase: ispG.
(7) 1-Hydroxy-2-methyl-2-butenyl 4-diphosphate <=> Isopentenyl diphosphate. Reaction R05884.
(8) Isopentenyl diphosphate <=> Dimethylallyl diphosphate. Reaction R01123 (fni), as in step 7 of module M00095.

[Heme biosynthesis, plants and bacteria, glutamate => heme (module M00121, partly present)]
(1) L-Glutamate <=> L-Glutamyl-tRNA(Glu). tRNA(Glu) + L-Glutamate + ATP <=> L-Glutamyl-tRNA(Glu) + Diphosphate + AMP (R05578, EC 6.1.1.17). Catalysed by glutamyl-tRNA synthetase: gltX (P9841_04820).
(2) L-Glutamyl-tRNA(Glu) <=> (S)-4-Amino-5-oxopentanoate. Reaction R04109.
(3) (S)-4-Amino-5-oxopentanoate <=> 5-Aminolevulinate. Reaction R02272.
(4) 5-Aminolevulinate <=> Porphobilinogen. 2 5-Aminolevulinate <=> Porphobilinogen + 2 H2O (R00036, EC 4.2.1.24). Catalysed by porphobilinogen synthase: hemB (P9841_11650).
(5) Porphobilinogen <=> Hydroxymethylbilane. 4 Porphobilinogen + H2O <=> Hydroxymethylbilane + 4 Ammonia (R00084, EC 2.5.1.61). Catalysed by hydroxymethylbilane synthase: hemC (P9841_11660).
(6) Hydroxymethylbilane <=> Uroporphyrinogen III. Hydroxymethylbilane <=> Uroporphyrinogen III + H2O (R03165, EC 4.2.1.75). Catalysed by uroporphyrinogen III methyltransferase / synthase: P9841_11655.
(7) Uroporphyrinogen III <=> Coproporphyrinogen III. Uroporphyrinogen III <=> Coproporphyrinogen III + 4 CO2 (R03197, EC 4.1.1.37). Catalysed by uroporphyrinogen decarboxylase: hemE (P9841_11670).
(8) Coproporphyrinogen III <=> Protoporphyrinogen IX. Reaction R03220 or R06895.
(9) Protoporphyrinogen IX <=> Protoporphyrin. Reaction R03222 or R09489 or R12605.
(10) Protoporphyrin <=> Heme. Reaction R00310.

[Trehalose biosynthesis, D-glucose-1P => trehalose (module M00565, partly present)]
(1) D-Glucose 1-phosphate <=> ADP-glucose. ATP + D-Glucose 1-phosphate <=> Diphosphate + ADP-glucose (R00948, EC 2.7.7.27). Catalysed by glucose-1-phosphate adenylyltransferase: P9841_00220.
(2) ADP-glucose <=> Amylose. Reaction R02421.
(3) Amylose <=> Starch (R02110, EC 2.4.1.18). Catalysed by 1,4-alpha-glucan branching enzyme: glgB (P9841_05155).
(4) Starch <=> Maltodextrin. Starch + n H2O <=> (n+1) Maltodextrin (R11261, EC 3.2.1.68). Catalysed by isoamylase: glgX (P9841_00505), glgX (P9841_05130).
(5) Maltodextrin <=> 1-alpha-D-[(1->4)-alpha-D-Glucosyl](n-1)-alpha-D-glucopyranoside (R01824, EC 5.4.99.15). Catalysed by (1->4)-alpha-D-glucan 1-alpha-D-glucosylmutase: treY (P9841_00500).
(6) 1-alpha-D-[(1->4)-alpha-D-Glucosyl](n-1)-alpha-D-glucopyranoside <=> alpha,alpha-Trehalose. 1-alpha-D-[(1->4)-alpha-D-Glucosyl](n-1)-alpha-D-glucopyranoside + H2O <=> alpha,alpha-Trehalose + Maltodextrin (R11256, EC 3.2.1.141). Catalysed by maltooligosyltrehalose trehalohydrolase: treZ (P9841_00495).

[Guanine ribonucleotide biosynthesis, IMP => GDP,GTP (module M00050, partly present)]
(1) IMP <=> Xanthosine 5'-phosphate. Reaction R01130.
(2) Xanthosine 5'-phosphate <=> GMP. ATP + Xanthosine 5'-phosphate + Ammonia <=> AMP + Diphosphate + GMP (R01230, EC 6.3.5.2). Catalysed by GMP synthase (glutamine-hydrolysing): guaA (P9841_15835). Alternatively: ATP + Xanthosine 5'-phosphate + L-Glutamine + H2O <=> AMP + Diphosphate + GMP + L-Glutamate (R01231, EC 6.3.5.2). Catalysed by GMP synthase (glutamine-hydrolysing): guaA.
(3) GMP <=> GDP. ATP + GMP <=> ADP + GDP (R00332, EC 2.7.4.8). Catalysed by guanylate kinase: gmk (P9841_01100).
(4) GDP <=> GTP. ATP + GDP <=> ADP + GTP (R00330, EC 2.7.4.6). Catalysed by nucleoside-diphosphate kinase: ndk.

[Proline metabolism (module M00972, partly present)]
(1) L-Ornithine <=> L-Glutamate 5-semialdehyde. L-Ornithine + 2-Oxoglutarate <=> L-Glutamate 5-semialdehyde + L-Glutamate (R00667, EC 2.6.1.13). Catalysed by ornithine--oxo-acid transaminase: rocD (P9841_07690).
(2) L-Glutamate 5-semialdehyde <=> (S)-1-Pyrroline-5-carboxylate. L-Glutamate 5-semialdehyde <=> (S)-1-Pyrroline-5-carboxylate + H2O (R03314). Non-enzymatic.
(3) (S)-1-Pyrroline-5-carboxylate <=> L-Proline. L-Proline + NAD+ <=> (S)-1-Pyrroline-5-carboxylate + NADH + H+ (R01248, EC 1.5.1.2). Catalysed by pyrroline-5-carboxylate reductase: proC (P9841_09095). Alternatively: L-Proline + NADP+ <=> (S)-1-Pyrroline-5-carboxylate + NADPH + H+ (R01251, EC 1.5.1.2). Catalysed by pyrroline-5-carboxylate reductase: proC.
(4) L-Proline <=> (S)-1-Pyrroline-5-carboxylate. Reaction R01253.

[Glycogen degradation, glycogen => glucose-6P (module M00855, partly present)]
(1) Starch <=> D-Glucose 1-phosphate. Starch + Orthophosphate <=> Amylose + D-Glucose 1-phosphate (R02111, EC 2.4.1.1). Catalysed by glycogen phosphorylase: glgP (P9841_05135); 4-alpha-glucanotransferase: malQ (P9841_03950).
(2) D-Glucose 1-phosphate <=> D-Glucose 6-phosphate (R08639, EC 5.4.2.2). Catalysed by phosphoglucomutase: pgm (P9841_09935).

[Further reactions]
* 3-Oxohexanoyl-CoA <=> Butanoyl-CoA + Acetyl-CoA. Acetyl-CoA + Butanoyl-CoA <=> CoA + 3-Oxohexanoyl-CoA (R01177, EC 2.3.1.9). Catalysed by acetyl-CoA C-acetyltransferase: P9841_14335.
* Long-chain trans-2-enoyl-[acyl-carrier protein] => Long-chain acyl-[acyl-carrier protein]. Long-chain acyl-[acyl-carrier protein] + NAD+ <=> Long-chain trans-2-enoyl-[acyl-carrier protein] + NADH + H+ (R13261, EC 1.3.1.118). Catalysed by meromycolic acid enoyl-[acyl-carrier protein] reductase: fabI (P9841_00205).
* Very-long-chain trans-2-enoyl-[acyl-carrier protein] => Very-long-chain acyl-[acyl-carrier protein]. Very-long-chain acyl-[acyl-carrier protein] + NAD+ <=> Very-long-chain trans-2-enoyl-[acyl-carrier protein] + NADH + H+ (R13265, EC 1.3.1.118). Catalysed by meromycolic acid enoyl-[acyl-carrier protein] reductase: fabI.
* Ultra-long-chain mono-unsaturated trans-2-enoyl-[acyl-carrier protein] <=> Ultra-long-chain mono-unsaturated acyl-[acyl-carrier protein]. Ultra-long-chain mono-unsaturated acyl-[acyl-carrier protein] + NAD+ <=> Ultra-long-chain mono-unsaturated trans-2-enoyl-[acyl-carrier protein] + NADH + H+ (R13269, EC 1.3.1.118). Catalysed by meromycolic acid enoyl-[acyl-carrier protein] reductase: fabI.
* Ultra-long-chain di-unsaturated trans-2-enoyl-[acyl-carrier protein] <=> Ultra-long-chain di-unsaturated acyl-[acyl-carrier protein]. Ultra-long-chain di-unsaturated acyl-[acyl-carrier protein] + NAD+ <=> Ultra-long-chain di-unsaturated trans-2-enoyl-[acyl-carrier protein] + NADH + H+ (R13273, EC 1.3.1.118). Catalysed by meromycolic acid enoyl-[acyl-carrier protein] reductase: fabI.
* Catechol <=> 2-Hydroxymuconate semialdehyde. Catechol + Oxygen <=> 2-Hydroxymuconate semialdehyde (R00816, EC 1.13.11.2). Catalysed by catechol 2,3-dioxygenase: P9841_04455.
* Acetaldehyde <=> Acetyl-CoA. Acetaldehyde + CoA + NAD+ <=> Acetyl-CoA + NADH + H+ (R00228, EC 1.2.1.10). Catalysed by acetaldehyde dehydrogenase / alcohol dehydrogenase: adhE (P9841_05590).
* 4-Methylcatechol <=> 2-Hydroxy-5-methyl-cis,cis-muconic semialdehyde. 4-Methylcatechol + Oxygen <=> 2-Hydroxy-5-methyl-cis,cis-muconic semialdehyde (R05295, EC 1.13.11.2). Catalysed by catechol 2,3-dioxygenase: P9841_04455.
* Pyruvate <=> Phosphoenolpyruvate. ATP + Pyruvate + Orthophosphate <=> AMP + Phosphoenolpyruvate + Diphosphate (R00206, EC 2.7.9.1). Catalysed by pyruvate, orthophosphate dikinase: ppdK (P9841_17710).
* 2-Oxoglutarate <=> L-Glutamate. L-Glutamate + NADP+ + H2O <=> 2-Oxoglutarate + Ammonia + NADPH + H+ (R00248, EC 1.4.1.13, 1.4.1.4). Catalysed by glutamate dehydrogenase (NADP+): gdhA (P9841_17050); glutamate synthase (NADPH) large chain: gltB (P9841_00670).
* D-Erythrose 4-phosphate + Glycerone phosphate <=> Sedoheptulose 1,7-bisphosphate. Sedoheptulose 1,7-bisphosphate <=> Glycerone phosphate + D-Erythrose 4-phosphate (R01829, EC 4.1.2.13). Catalysed by fructose-bisphosphate aldolase, class II: P9841_11400.
* 6-(Hydroxymethyl)-7,8-dihydropterin <=> 6-Hydroxymethyl-7,8-dihydropterin diphosphate. ATP + 6-(Hydroxymethyl)-7,8-dihydropterin <=> AMP + 6-Hydroxymethyl-7,8-dihydropterin diphosphate (R03503, EC 2.7.6.3). Catalysed by 2-amino-4-hydroxy-6-hydroxymethyldihydropteridine diphosphokinase: folK (P9841_08470).
* L-Methionine <=> S-Adenosyl-L-methionine. Orthophosphate + Diphosphate + S-Adenosyl-L-methionine <=> ATP + L-Methionine + H2O (R00177, EC 2.5.1.6). Catalysed by S-adenosylmethionine synthetase: metK (P9841_01115).
* 5'-Methylthioadenosine <=> 5-Methylthio-D-ribose. 5'-Methylthioadenosine + H2O <=> Adenine + 5-Methylthio-D-ribose (R01401, EC 3.2.2.9). Catalysed by adenosylhomocysteine nucleosidase: mtnN (P9841_17650).
* 5'-Methylthioadenosine <=> S-Methyl-5-thio-D-ribose 1-phosphate. 5'-Methylthioadenosine + Orthophosphate <=> Adenine + S-Methyl-5-thio-D-ribose 1-phosphate (R01402, EC 2.4.2.28). Catalysed by purine-nucleoside/S-methyl-5'-thioadenosine phosphorylase / adenosine deaminase: pgeF (P9841_18705).
* Uroporphyrinogen III <=> Precorrin 2. 2 S-Adenosyl-L-methionine + Uroporphyrinogen III <=> 2 S-Adenosyl-L-homocysteine + Precorrin 2 (R03194, EC 2.1.1.107). Catalysed by uroporphyrinogen III methyltransferase / synthase: P9841_11655.
* (S)-2-Hydroxyglutarate <=> 2-Oxoglutarate. (S)-2-Hydroxyglutarate + Quinone <=> 2-Oxoglutarate + Hydroquinone (R12217, EC 1.1.5.13). Catalysed by (S)-2-hydroxyglutarate dehydrogenase: lhgO (P9841_06300).
* Isochorismate <=> 2-Succinyl-5-enolpyruvyl-6-hydroxy-3-cyclohexene-1-carboxylate. Isochorismate + 2-Oxoglutarate <=> 2-Succinyl-5-enolpyruvyl-6-hydroxy-3-cyclohexene-1-carboxylate + CO2 (R08165, EC 2.2.1.9). Catalysed by 2-succinyl-5-enolpyruvyl-6-hydroxy-3-cyclohexene-1-carboxylate synthase: menD (P9841_08895).
* (1R,6R)-6-Hydroxy-2-succinylcyclohexa-2,4-diene-1-carboxylate <=> 2-Succinylbenzoate. 2-Succinylbenzoate + H2O <=> (1R,6R)-6-Hydroxy-2-succinylcyclohexa-2,4-diene-1-carboxylate (R04031, EC 4.2.1.113). Catalysed by o-succinylbenzoate synthase: P9841_08900.
* 2-Succinylbenzoate <=> 2-Succinylbenzoyl-CoA. ATP + 2-Succinylbenzoate + CoA <=> AMP + Diphosphate + 2-Succinylbenzoyl-CoA (R04030, EC 6.2.1.26). Catalysed by o-succinylbenzoate---CoA ligase: menE (P9841_08925).
* 2-Succinylbenzoyl-CoA <=> 1,4-Dihydroxy-2-naphthoyl-CoA. 2-Succinylbenzoyl-CoA <=> 1,4-Dihydroxy-2-naphthoyl-CoA + H2O (R07263, EC 4.1.3.36). Catalysed by naphthoate synthase: P9841_08915.
* Glycine <=> L-Serine. 5,10-Methylenetetrahydrofolate + Glycine + H2O <=> Tetrahydrofolate + L-Serine (R00945, EC 2.1.2.1). Catalysed by glycine hydroxymethyltransferase: glyA (P9841_16030).
* alpha-D-Glucose 6-phosphate <=> beta-D-Glucose 6-phosphate (R02739, EC 5.3.1.9). Catalysed by glucose-6-phosphate isomerase: pgi.
* Glycolate + Oxygen <=> Glyoxylate + Hydrogen peroxide (R00475, EC 1.1.3.15). Catalysed by glycolate dehydrogenase FAD-linked subunit: P9841_09860.
* Guanosine <=> alpha-D-Ribose 1-phosphate. Guanosine + Orthophosphate <=> Guanine + alpha-D-Ribose 1-phosphate (R02147, EC 2.4.2.1). Catalysed by purine-nucleoside phosphorylase: deoD (P9841_06130); purine-nucleoside/S-methyl-5'-thioadenosine phosphorylase / adenosine deaminase: pgeF.
* GTP <=> 2,5-Diamino-6-(5-phospho-D-ribosylamino)pyrimidin-4(3H)-one. GTP + 4 H2O <=> Formate + 2,5-Diamino-6-(5-phospho-D-ribosylamino)pyrimidin-4(3H)-one + 2 Orthophosphate (R00425, EC 3.5.4.25). Catalysed by 3,4-dihydroxy 2-butanone 4-phosphate synthase / GTP cyclohydrolase II: ribB (P9841_01155).
* 2,5-Diamino-6-(5-phospho-D-ribosylamino)pyrimidin-4(3H)-one <=> 5-Amino-6-(5'-phosphoribosylamino)uracil. 2,5-Diamino-6-(5-phospho-D-ribosylamino)pyrimidin-4(3H)-one + H2O <=> 5-Amino-6-(5'-phosphoribosylamino)uracil + Ammonia (R03459, EC 3.5.4.26). Catalysed by diaminohydroxyphosphoribosylaminopyrimidine deaminase / 5-amino-6-(5-phosphoribosylamino)uracil reductase: ribD (P9841_01145).
* 5-Amino-6-(5'-phosphoribosylamino)uracil <=> 5-Amino-6-(5'-phospho-D-ribitylamino)uracil. 5-Amino-6-(5'-phospho-D-ribitylamino)uracil + NADP+ <=> 5-Amino-6-(5'-phosphoribosylamino)uracil + NADPH + H+ (R03458, EC 1.1.1.193). Catalysed by diaminohydroxyphosphoribosylaminopyrimidine deaminase / 5-amino-6-(5-phosphoribosylamino)uracil reductase: ribD.
* D-Ribulose 5-phosphate <=> L-3,4-Dihydroxybutan-2-one 4-phosphate. D-Ribulose 5-phosphate <=> L-3,4-Dihydroxybutan-2-one 4-phosphate + Formate (R07281, EC 4.1.99.12). Catalysed by 3,4-dihydroxy 2-butanone 4-phosphate synthase / GTP cyclohydrolase II: ribB.
* 5-Amino-6-(1-D-ribitylamino)uracil + L-3,4-Dihydroxybutan-2-one 4-phosphate <=> 6,7-Dimethyl-8-(D-ribityl)lumazine. 5-Amino-6-(1-D-ribitylamino)uracil + L-3,4-Dihydroxybutan-2-one 4-phosphate <=> 6,7-Dimethyl-8-(D-ribityl)lumazine + 2 H2O + Orthophosphate (R04457, EC 2.5.1.78). Catalysed by 6,7-dimethyl-8-ribityllumazine synthase: ribH (P9841_01160).
* (2S,4S)-4-Hydroxy-2,3,4,5-tetrahydrodipicolinate <=> 2,3,4,5-Tetrahydrodipicolinate. 2,3,4,5-Tetrahydrodipicolinate + NAD+ + H2O <=> (2S,4S)-4-Hydroxy-2,3,4,5-tetrahydrodipicolinate + NADH + H+ (R04198, EC 1.17.1.8). Catalysed by 4-hydroxy-tetrahydrodipicolinate reductase: dapB (P9841_18290).
* (2S,4S)-4-Hydroxy-2,3,4,5-tetrahydrodipicolinate <=> 2,3,4,5-Tetrahydrodipicolinate. 2,3,4,5-Tetrahydrodipicolinate + NADP+ + H2O <=> (2S,4S)-4-Hydroxy-2,3,4,5-tetrahydrodipicolinate + NADPH + H+ (R04199, EC 1.17.1.8). Catalysed by 4-hydroxy-tetrahydrodipicolinate reductase: dapB.
* LL-2,6-Diaminoheptanedioate <=> meso-2,6-Diaminoheptanedioate (R02735, EC 5.1.1.7). Catalysed by diaminopimelate epimerase: dapF (P9841_18500).
* meso-2,6-Diaminoheptanedioate <=> L-Lysine. meso-2,6-Diaminoheptanedioate <=> L-Lysine + CO2 (R00451, EC 4.1.1.20). Catalysed by diaminopimelate decarboxylase: lysA (P9841_05365).
* beta-D-Glucuronoside <=> D-Glucuronate. H2O + beta-D-Glucuronoside <=> D-Glucuronate + Alcohol (R01478, EC 3.2.1.31). Catalysed by beta-glucuronidase: uidA (P9841_07550).
* L-Homoserine <=> O-Succinyl-L-homoserine. Succinyl-CoA + L-Homoserine <=> CoA + O-Succinyl-L-homoserine (R01777, EC 2.3.1.46). Catalysed by homoserine O-acetyltransferase/O-succinyltransferase: P9841_08535.
* L-Homoserine <=> O-Phospho-L-homoserine. ATP + L-Homoserine <=> ADP + O-Phospho-L-homoserine (R01771, EC 2.7.1.39). Catalysed by homoserine kinase: thrB (P9841_05350).
* L-Homocysteine <=> L-Methionine. 5-Methyltetrahydropteroyltri-L-glutamate + L-Homocysteine <=> Tetrahydropteroyltri-L-glutamate + L-Methionine (R04405, EC 2.1.1.14). Catalysed by 5-methyltetrahydropteroyltriglutamate--homocysteine methyltransferase: metE (P9841_10610).
* (GlcA)2 (GlcNAc)1 (S)1 <=> (GlcA)1 (GlcNAc)1 (S)1. G13040 + H2O <=> G09660 + D-Glucuronate (R07818, EC 3.2.1.31). Catalysed by beta-glucuronidase: uidA.
* Quinolinate <=> Nicotinate D-ribonucleotide. Nicotinate D-ribonucleotide + Diphosphate + CO2 <=> Quinolinate + 5-Phospho-alpha-D-ribose 1-diphosphate (R03348, EC 2.4.2.19). Catalysed by nicotinate-nucleotide pyrophosphorylase (carboxylating): nadC (P9841_08425).
* L-Leucine <=> 4-Methyl-2-oxopentanoate. L-Leucine + 2-Oxoglutarate <=> 4-Methyl-2-oxopentanoate + L-Glutamate (R01090, EC 2.6.1.42). Catalysed by branched-chain amino acid aminotransferase: P9841_00740.
* 4-Methyl-2-oxopentanoate + Thiamin diphosphate <=> 3-Methyl-1-hydroxybutyl-ThPP + CO2 (R07601, EC 1.2.4.4). Catalysed by 2-oxoisovalerate dehydrogenase E1 component subunit beta: P9841_11735.
* 3-Methyl-1-hydroxybutyl-ThPP + Enzyme N6-(lipoyl)lysine <=> [Dihydrolipoyllysine-residue (2-methylpropanoyl)transferase] S-(3-methylbutanoyl)dihydrolipoyllysine + Thiamin diphosphate (R07602, EC 1.2.4.4). Catalysed by 2-oxoisovalerate dehydrogenase E1 component subunit beta: P9841_11735.
* D-Mannose 1-phosphate <=> GDP-mannose. GTP + D-Mannose 1-phosphate <=> Diphosphate + GDP-mannose (R00885, EC 2.7.7.13). Catalysed by mannose-1-phosphate guanylyltransferase: P9841_05745.
* N-Acetyl-L-glutamate <=> N-Acetyl-L-glutamate 5-phosphate. ATP + N-Acetyl-L-glutamate <=> ADP + N-Acetyl-L-glutamate 5-phosphate (R02649, EC 2.7.2.8). Catalysed by acetylglutamate kinase: argB (P9841_18895).
* N-Acetyl-L-glutamate 5-phosphate <=> N-Acetyl-L-glutamate 5-semialdehyde. N-Acetyl-L-glutamate 5-semialdehyde + Orthophosphate + NADP+ <=> N-Acetyl-L-glutamate 5-phosphate + NADPH + H+ (R03443, EC 1.2.1.38). Catalysed by N-acetyl-gamma-glutamyl-phosphate reductase: argC (P9841_18885).
* Anthraniloyl-CoA <=> 2-Methylquinolin-4-ol. Anthraniloyl-CoA + 2 Malonyl-CoA <=> 2-Methylquinolin-4-ol + 3 CO2 + 3 CoA (R12049, EC 2.3.1.-). Catalysed by acyl carrier protein: P9841_13120.
* Indoleglycerol phosphate <=> Indole. Indoleglycerol phosphate <=> Indole + D-Glyceraldehyde 3-phosphate (R02340, EC 4.2.1.20). Catalysed by tryptophan synthase alpha chain: trpA (P9841_00660).
* 2-Dehydro-3-deoxy-D-arabino-heptonate 7-phosphate <=> 3-Dehydroquinate. 2-Dehydro-3-deoxy-D-arabino-heptonate 7-phosphate <=> 3-Dehydroquinate + Orthophosphate (R03083, EC 4.2.3.4). Catalysed by 3-dehydroquinate synthase: aroB (P9841_01030).
* 3-Dehydroquinate <=> 3-Dehydroshikimate. 3-Dehydroquinate <=> 3-Dehydroshikimate + H2O (R03084, EC 4.2.1.10). Catalysed by 3-dehydroquinate dehydratase I: aroD (P9841_06665).
* Shikimate 3-phosphate <=> 5-O-(1-Carboxyvinyl)-3-phosphoshikimate. Phosphoenolpyruvate + Shikimate 3-phosphate <=> Orthophosphate + 5-O-(1-Carboxyvinyl)-3-phosphoshikimate (R03460, EC 2.5.1.19). Catalysed by 3-phosphoshikimate 1-carboxyvinyltransferase: aroA (P9841_17195).
* 5-O-(1-Carboxyvinyl)-3-phosphoshikimate <=> Chorismate. 5-O-(1-Carboxyvinyl)-3-phosphoshikimate <=> Chorismate + Orthophosphate (R01714, EC 4.2.3.5). Catalysed by chorismate synthase: aroC (P9841_01020).
* Acetyl phosphate <=> Acetyl-CoA. Acetyl-CoA + Orthophosphate <=> CoA + Acetyl phosphate (R00230, EC 2.3.1.8). Catalysed by phosphate acetyltransferase: pta (P9841_15795).
* Acetate <=> Acetyl-CoA. ATP + Acetate + CoA <=> AMP + Diphosphate + Acetyl-CoA (R00235, EC 6.2.1.1). Catalysed by acetyl-CoA synthetase: acs (P9841_03860), acs (P9841_09390).
* 2-Oxo-3-hydroxy-4-phosphobutanoate <=> O-Phospho-4-hydroxy-L-threonine. O-Phospho-4-hydroxy-L-threonine + 2-Oxoglutarate <=> 2-Oxo-3-hydroxy-4-phosphobutanoate + L-Glutamate (R05085, EC 2.6.1.52). Catalysed by phosphoserine aminotransferase: serC.
* 2-Dehydro-3-deoxy-6-phospho-D-gluconate <=> D-Glyceraldehyde 3-phosphate + Pyruvate (R05605, EC 4.1.2.14). Catalysed by 2-dehydro-3-deoxyphosphogluconate aldolase / (4S)-4-hydroxy-2-oxoglutarate aldolase: eda (P9841_14980).
* Adenosine <=> Inosine. Adenosine + H2O <=> Inosine + Ammonia (R01560, EC 3.5.4.4). Catalysed by adenosine deaminase: P9841_08625; purine-nucleoside/S-methyl-5'-thioadenosine phosphorylase / adenosine deaminase: pgeF.
* Inosine <=> Hypoxanthine. Inosine + Orthophosphate <=> Hypoxanthine + alpha-D-Ribose 1-phosphate (R01863, EC 2.4.2.1). Catalysed by purine-nucleoside phosphorylase: deoD; purine-nucleoside/S-methyl-5'-thioadenosine phosphorylase / adenosine deaminase: pgeF.
* Thiamin monophosphate <=> Thiamine. Thiamin monophosphate + H2O <=> Thiamine + Orthophosphate (R02135, EC 3.1.3.100). Catalysed by ribosome biogenesis GTPase / thiamine phosphate phosphatase: rsgA (P9841_14390), rsgA (P9841_17190).
* 5,6-Dihydrouracil <=> 3-Ureidopropionate. 5,6-Dihydrouracil + H2O <=> 3-Ureidopropionate (R02269, EC 3.5.2.2). Catalysed by dihydropyrimidinase: hydA (P9841_03585).
* (R)-5,6-Dihydrothymine <=> (R)-3-Ureidoisobutyrate. (R)-5,6-Dihydrothymine + H2O <=> (R)-3-Ureidoisobutyrate (R03055, EC 3.5.2.2). Catalysed by dihydropyrimidinase: hydA.
* Orotate + 5-Phospho-alpha-D-ribose 1-diphosphate <=> Orotidine 5'-phosphate. Orotidine 5'-phosphate + Diphosphate <=> Orotate + 5-Phospho-alpha-D-ribose 1-diphosphate (R01870, EC 2.4.2.10). Catalysed by orotate phosphoribosyltransferase: pyrE (P9841_14070).
* Orotidine 5'-phosphate <=> UMP. Orotidine 5'-phosphate <=> UMP + CO2 (R00965, EC 4.1.1.23). Catalysed by orotidine-5'-phosphate decarboxylase: pyrF (P9841_01090).
* (2S)-2-Phospholactate <=> (2S)-Lactyl-2-diphospho-5'-guanosine. (2S)-2-Phospholactate + GTP <=> (2S)-Lactyl-2-diphospho-5'-guanosine + Diphosphate (R09397, EC 2.7.7.68). Catalysed by 2-phospho-L-lactate/phosphoenolpyruvate guanylyltransferase: cofC (P9841_03620).
* (2S)-Lactyl-2-diphospho-5'-guanosine + 7,8-Didemethyl-8-hydroxy-5-deazariboflavin <=> Coenzyme F420-0. 7,8-Didemethyl-8-hydroxy-5-deazariboflavin + (2S)-Lactyl-2-diphospho-5'-guanosine <=> Coenzyme F420-0 + GMP (R09398, EC 2.7.8.28). Catalysed by LPPG:FO 2-phospho-L-lactate transferase: cofD (P9841_03615).
* L-Threonine <=> 2-Oxobutanoate. L-Threonine <=> 2-Oxobutanoate + Ammonia (R00996, EC 4.3.1.19). Catalysed by threonine dehydratase: ilvA (P9841_06100).
* S-Adenosyl-L-homocysteine <=> S-Ribosyl-L-homocysteine. S-Adenosyl-L-homocysteine + H2O <=> S-Ribosyl-L-homocysteine + Adenine (R00194, EC 3.2.2.9). Catalysed by adenosylhomocysteine nucleosidase: mtnN.
* 1-(2-Carboxyphenylamino)-1-deoxy-D-ribulose 5-phosphate <=> Indoleglycerol phosphate. 1-(2-Carboxyphenylamino)-1-deoxy-D-ribulose 5-phosphate <=> Indoleglycerol phosphate + CO2 + H2O (R03508, EC 4.1.1.48). Catalysed by indole-3-glycerol phosphate synthase: trpC (P9841_00650).
* Indoleglycerol phosphate <=> L-Tryptophan. L-Serine + Indoleglycerol phosphate <=> L-Tryptophan + D-Glyceraldehyde 3-phosphate + H2O (R02722, EC 4.2.1.20). Catalysed by tryptophan synthase alpha chain: trpA.
* D-Glucuronate <=> D-Fructuronate (R01482, EC 5.3.1.12). Catalysed by glucuronate isomerase: uxaC (P9841_07590).
* Iminoaspartate <=> Quinolinate. Quinolinate + 2 H2O + Orthophosphate <=> Iminoaspartate + Glycerone phosphate (R04292, EC 2.5.1.72). Catalysed by quinolinate synthase: nadA (P9841_02875).
* O-Phospho-L-homoserine <=> L-Threonine. O-Phospho-L-homoserine + H2O <=> L-Threonine + Orthophosphate (R01466, EC 4.2.3.1). Catalysed by threonine synthase: P9841_16995.
* D-Galacturonate <=> D-Tagaturonate (R01983, EC 5.3.1.12). Catalysed by glucuronate isomerase: uxaC.
* L-Serine <=> Pyruvate. L-Serine <=> Pyruvate + Ammonia (R00220, EC 4.3.1.19). Catalysed by threonine dehydratase: ilvA.
* L-Glutamate + L-Cysteine <=> gamma-L-Glutamyl-L-cysteine. ATP + L-Glutamate + L-Cysteine <=> ADP + Orthophosphate + gamma-L-Glutamyl-L-cysteine (R00894, EC 6.3.2.2). Catalysed by glutamate---cysteine ligase / carboxylate-amine ligase: P9841_01245.
* L-Glutamate <=> L-Glutamyl 5-phosphate. ATP + L-Glutamate <=> ADP + L-Glutamyl 5-phosphate (R00239, EC 2.7.2.11). Catalysed by glutamate 5-kinase: proB (P9841_04570).
* (R)-2-Methylmalate <=> 2-Methylmaleate. (R)-2-Methylmalate <=> 2-Methylmaleate + H2O (R03896, EC 4.2.1.35). Catalysed by 3-isopropylmalate/(R)-2-methylmalate dehydratase large subunit: leuC; 3-isopropylmalate/(R)-2-methylmalate dehydratase small subunit: leuD.
* 2-Methylmaleate <=> D-erythro-3-Methylmalate. 2-Methylmaleate + H2O <=> D-erythro-3-Methylmalate (R03898, EC 4.2.1.35). Catalysed by 3-isopropylmalate/(R)-2-methylmalate dehydratase large subunit: leuC; 3-isopropylmalate/(R)-2-methylmalate dehydratase small subunit: leuD.
* Prephenate <=> Phenylpyruvate. Prephenate <=> Phenylpyruvate + H2O + CO2 (R01373, EC 4.2.1.51). Catalysed by prephenate dehydratase: pheA (P9841_12390).
* L-Glutamate <=> 4-Aminobutanoate. L-Glutamate <=> 4-Aminobutanoate + CO2 (R00261, EC 4.1.1.15). Catalysed by glutamate decarboxylase: P9841_16255.
* alpha-D-Glucose 6-phosphate <=> D-Glucose 1-phosphate. D-Glucose 1-phosphate <=> alpha-D-Glucose 6-phosphate (R00959, EC 5.4.2.2). Catalysed by phosphoglucomutase: pgm.
* L-Arogenate <=> L-Phenylalanine. L-Arogenate <=> L-Phenylalanine + H2O + CO2 (R00691, EC 4.2.1.51). Catalysed by prephenate dehydratase: pheA.
* Ubiquinone + NADH + H+ => Ubiquinol + NAD+. Ubiquinone + NADH + H+ + 4 H+ <=> Ubiquinol + NAD+ + 4 H+ (R11945, EC 7.1.1.2). Catalysed by NADH-quinone oxidoreductase subunit D: P9841_08855; NADH-quinone oxidoreductase subunit E: nuoE (P9841_08850); NADH-quinone oxidoreductase subunit F: nuoF (P9841_08845); NADH-quinone oxidoreductase subunit H: nuoH (P9841_08835); NADH-quinone oxidoreductase subunit I: nuoI (P9841_08830); NADH-quinone oxidoreductase subunit K: nuoK (P9841_08820); NADH-quinone oxidoreductase subunit L: nuoL (P9841_08815); NADH-quinone oxidoreductase subunit N: nuoN (P9841_08805).
* D-Ribose 5-phosphate + D-Glyceraldehyde 3-phosphate + L-Glutamine <=> Pyridoxal phosphate. D-Ribose 5-phosphate + D-Glyceraldehyde 3-phosphate + L-Glutamine <=> Pyridoxal phosphate + L-Glutamate + 3 H2O + Orthophosphate (R10089, EC 4.3.3.6). Catalysed by pyridoxal 5'-phosphate synthase pdxS subunit: pdxS (P9841_00785); pyridoxal 5'-phosphate synthase pdxT subunit: pdxT (P9841_00800).
* 2-Oxoadipate <=> Glutaryl-CoA. 2-Oxoadipate + CoA + NAD+ <=> Glutaryl-CoA + CO2 + NADH + H+ (R01933, EC 1.2.1.-). Catalysed by dihydrolipoyl dehydrogenase: lpdA.
* Octanoic acid <=> [Lipoyl-carrier protein E2]-N6-octanoyl-L-lysine. ATP + Octanoic acid + Lipoyl-carrier protein E2 <=> [Lipoyl-carrier protein E2]-N6-octanoyl-L-lysine + AMP + Diphosphate (R12429, EC 6.3.1.20). Catalysed by lipoate---protein ligase: P9841_04935.
* Retinol <=> Retinal. Retinol + NAD+ <=> Retinal + NADH + H+ (R02124, EC 1.1.1.1). Catalysed by alcohol dehydrogenase, propanol-preferring: adhP (P9841_16390).
* Propanoyl-CoA <=> Propanoyl phosphate. Propanoyl-CoA + Orthophosphate <=> Propanoyl phosphate + CoA (R00921, EC 2.3.1.8). Catalysed by phosphate acetyltransferase: pta.
* L-Glutamate <=> L-Glutamine. L-Glutamine + H2O <=> L-Glutamate + Ammonia (R00256, EC 3.5.1.2, 6.3.5.5). Catalysed by carbamoyl-phosphate synthase large subunit: carB; carbamoyl-phosphate synthase small subunit: carA; phosphoribosylformylglycinamidine synthase subunit PurQ / glutaminase: purQ.
* L-Glutamate <=> D-Glutamate (R00260, EC 5.1.1.3). Catalysed by glutamate racemase: murI (P9841_04215).
* 2-Oxoglutarate <=> L-Glutamate. 2 L-Glutamate + NADP+ <=> L-Glutamine + 2-Oxoglutarate + NADPH + H+ (R00114, EC 1.4.1.13). Catalysed by glutamate synthase (NADPH) large chain: gltB.
* Glyoxylate <=> Glycolate. Glycolate + Acceptor <=> Glyoxylate + Reduced acceptor (R00476, EC 1.1.99.14). Catalysed by glycolate dehydrogenase FAD-linked subunit: P9841_09860.
* Acetate <=> Acetyl adenylate. ATP + Acetate <=> Diphosphate + Acetyl adenylate (R00316, EC 6.2.1.1). Catalysed by acetyl-CoA synthetase: acs.
* Acetyl adenylate <=> Acetyl-CoA. Acetyl adenylate + CoA <=> AMP + Acetyl-CoA (R00236, EC 6.2.1.1). Catalysed by acetyl-CoA synthetase: acs.
* (S)-Lactate <=> Lactoyl-CoA. Lactoyl-CoA + Propanoate <=> (S)-Lactate + Propanoyl-CoA (R01449, EC 2.8.3.1). Catalysed by propionate CoA-transferase: P9841_09265.
* Acetyl phosphate <=> Acetate. Acetyl phosphate + H2O <=> Acetate + Orthophosphate (R00317, EC 3.6.1.7). Catalysed by acylphosphatase: P9841_14815.
* Pyruvate <=> Acetyl-CoA. Pyruvate + CoA + NAD+ <=> Acetyl-CoA + CO2 + NADH + H+ (R00209, EC 1.2.1.104). Catalysed by pyruvate dehydrogenase E1 component: aceE (P9841_03385); dihydrolipoyl dehydrogenase: lpdA; pyruvate dehydrogenase E2 component (dihydrolipoyllysine-residue acetyltransferase): sucB (P9841_02945).
* Pyruvate <=> Acetyl-CoA. Acetyl-CoA + Formate <=> CoA + Pyruvate (R00212, EC 2.3.1.54). Catalysed by formate C-acetyltransferase: pflB (P9841_00380).
* 3-Sulfino-L-alanine <=> Hypotaurine. 3-Sulfino-L-alanine <=> Hypotaurine + CO2 (R02466, EC 4.1.1.15). Catalysed by glutamate decarboxylase: P9841_16255.
* Taurine <=> L-Cysteate. L-Cysteate <=> Taurine + CO2 (R01682, EC 4.1.1.15). Catalysed by glutamate decarboxylase: P9841_16255.
* Phosphoenolpyruvate <=> Pyruvate. Nucleoside triphosphate + Pyruvate <=> NDP + Phosphoenolpyruvate (R02320, EC 2.7.1.40). Catalysed by pyruvate kinase: pyk.
* Phosphoenolpyruvate <=> Enolpyruvoyl-2-diphospho-5'-guanosine. Phosphoenolpyruvate + GTP <=> Enolpyruvoyl-2-diphospho-5'-guanosine + Diphosphate (R12646, EC 2.7.7.105). Catalysed by 2-phospho-L-lactate/phosphoenolpyruvate guanylyltransferase: cofC.
